# Cardiolipin Biosynthesis CL(i-14:0/i-13:0/i-14:0/a-13:0) (SMP0062114, PW063066)

Organism: Homo sapiens
Category: Disease

## Summary
Cardiolipin (CL) is an important component of the inner mitochondrial membrane where it constitutes about 20% of the total lipid composition. It is essential for the optimal function of numerous enzymes that are involved in mitochondrial energy metabolism. (Wikipedia) Cardiolipin biosynthesis occurs mainly in the mitochondria, but there also exists an alternative synthesis route for CDP-diacylglycerol that takes place in the endoplasmic reticulum. This second route may supplement this pathway. All membrane-localized enzymes are coloured dark green in the image. First, dihydroxyacetone phosphate (or glycerone phosphate) from glycolysis is used by the cytosolic enzyme glycerol-3-phosphate dehydrogenase [NAD(+)] to synthesize sn-glycerol 3-phosphate. Second, the mitochondrial outer membrane enzyme glycerol-3-phosphate acyltransferase esterifies an acyl-group to the sn-1 position of sn-glycerol 3-phosphate to form 1-acyl-sn-glycerol 3-phosphate (lysophosphatidic acid or LPA). Third, the enzyme 1-acyl-sn-glycerol-3-phosphate acyltransferase converts LPA into phosphatidic acid (PA or 1,2-diacyl-sn-glycerol 3-phosphate) by esterifying an acyl-group to the sn-2 position of the glycerol backbone. PA is then transferred to the inner mitochondrial membrane to continue cardiolipin synthesis. Fourth, magnesium-dependent phosphatidate cytidylyltransferase catalyzes the conversion of PA into CDP-diacylglycerol. Fifth, CDP-diacylglycerol--glycerol-3-phosphate 3-phosphatidyltransferase synthesizes phosphatidylglycerophosphate (PGP). Sixth, phosphatidylglycerophosphatase and protein-tyrosine phosphatase dephosphorylates PGP to form phosphatidylglycerol (PG). Last, cardiolipin synthase catalyzes the synthesis of cardiolipin by transferring a phosphatidyl group from a second CDP-diacylglycerol to PG. It requires a divalent metal cation cofactor. Newly synthesized cardiolipins undergo remodeling, a process carried out by the enzyme tafazzin. A mutated tafazzin gene disrupts this post-synthetic remodeling and causes Barth syndrome (BTHS), an X-linked human disease (PMID: 16973164). BTHS patients seem to lack acyl specificity and consequently, many potential cardiolipin species can exist (PMID: 16226238).

## Reactions and transport
1. NADH + Dihydroxyacetone phosphate + Hydrogen Ion => NAD + Glycerol 3-phosphate; catalyst: Glycerol-3-phosphate dehydrogenase [NAD(+)], cytoplasmic (GPD1)
2. Isotetradecanoyl-CoA + Glycerol 3-phosphate => Coenzyme A + LPA(i-14:0/0:0); catalyst: Glycerol-3-phosphate acyltransferase 1, mitochondrial (GPAM)
3. LPA(i-14:0/0:0) + Isotridecanoyl-CoA => PA(i-14:0/i-13:0) + Coenzyme A; catalyst: 1-acyl-sn-glycerol-3-phosphate acyltransferase epsilon (AGPAT5)
4. PA(i-14:0/i-13:0) + Cytidine triphosphate => CDP-DG(i-14:0/i-13:0) + Pyrophosphate; catalyst: Phosphatidate cytidylyltransferase 2 (CDS2); EC 2.7.7.41
5. CDP-DG(i-14:0/i-13:0) + Glycerol 3-phosphate => Cytidine monophosphate + PGP(i-14:0/i-13:0); catalyst: CDP-diacylglycerol--glycerol-3-phosphate 3-phosphatidyltransferase, mitochondrial (PGS1); EC 2.7.8.5
6. Water + PGP(i-14:0/i-13:0) => PG(i-14:0/i-13:0) + Phosphate; catalyst: Phosphatidylglycerophosphatase and protein-tyrosine phosphatase 1 (PTPMT1)
7. PG(i-14:0/i-13:0) + CDP-DG(i-14:0/a-13:0) => Cytidine monophosphate + CL(i-14:0/i-13:0/i-14:0/a-13:0); catalyst: Cardiolipin synthase (CRLS1)

## Linked pathways
Glycolysis via Dihydroxyacetone phosphate

## Proteins
Phosphatidate cytidylyltransferase 2 (CDS2, O95674); Cardiolipin synthase (CRLS1, Q9UJA2); CDP-diacylglycerol--glycerol-3-phosphate 3-phosphatidyltransferase, mitochondrial (PGS1, Q32NB8); Glycerol-3-phosphate acyltransferase 1, mitochondrial (GPAM, Q9HCL2); Glycerol-3-phosphate dehydrogenase [NAD(+)], cytoplasmic (GPD1, P21695); Phosphatidylglycerophosphatase and protein-tyrosine phosphatase 1 (PTPMT1, Q8WUK0); 1-acyl-sn-glycerol-3-phosphate acyltransferase epsilon (AGPAT5, Q9NUQ2)

## Metabolites
CDP-DG(i-14:0/a-13:0); CDP-DG(i-14:0/i-13:0); CL(i-14:0/i-13:0/i-14:0/a-13:0); Coenzyme A; Cytidine monophosphate; Cytidine triphosphate; Dihydroxyacetone phosphate; Glycerol 3-phosphate; Hydrogen Ion; Isotetradecanoyl-CoA; Isotridecanoyl-CoA; LPA(i-14:0/0:0); NAD; NADH; PA(i-14:0/i-13:0); PG(i-14:0/i-13:0); PGP(i-14:0/i-13:0); Phosphate; Pyrophosphate; Water

## References
PMID 16678169, PMID 21173190, PMID 22409430, PMID 18238778, PMID 16460752, PMID 24549054, PMID 7772607, PMID 14702039, PMID 17974005